# 2-Oxocarboxylic acid metabolism - Mucilaginibacter sp. 21P
KEGG pathway mug01210
Organism: Mucilaginibacter sp. 21P (Prokaryotes > Bacteria > Bacteroidota > Mucilaginibacter)
Projected from a reference pathway through KEGG orthologs, so not all of it need apply to this organism.
Only part of this genome's gene assignments is listed here.
Class: Pathway map

2-Oxocarboxylic acids, also called 2-oxo acids and alpha-keto acids, are the most elementary set of metabolites that includes pyruvate (2-oxopropanoate), 2-oxobutanoate, oxaloacetate (2-oxosuccinate) and 2-oxoglutarate. This diagram illustrates the architecture of chain extension and modification reaction modules for 2-oxocarboxylic acids. The chain extension module RM001 is a tricarboxylic pathway where acetyl-CoA derived carbon is used to extend the chain length by one. The chain modification modules RM002 (including RM032) and RM033, together with a reductive amination step (RC00006 or RC00036), generate basic and branched-chain amino acids, respectively. The modification module RM030 is used in the biosynthesis of glucosinolates, a class of plant secondary metabolites, for conversion to oxime followed by addition of thio-glucose moiety. Furthermore, the chain extension from 2-oxoadipate to 2-oxosuberate is followed by coenzyme B biosynthesis in methonogenic archaea.

Valine/isoleucine biosynthesis, pyruvate => valine / 2-oxobutanoate => isoleucine (module M00019, complete in this genome):
1. Pyruvate => (S)-2-Acetolactate. (S)-2-Acetolactate + CO2 <=> 2 Pyruvate (R00226, EC 2.2.1.6). Catalysed by acetolactate synthase I/III small subunit: ilvN (INP83_08295).
2. (S)-2-Acetolactate <=> 3-Hydroxy-3-methyl-2-oxobutanoic acid (R05071, EC 1.1.1.86). Catalysed by ketol-acid reductoisomerase: ilvC (INP83_08290).
3. 3-Hydroxy-3-methyl-2-oxobutanoic acid => (R)-2,3-Dihydroxy-3-methylbutanoate. (R)-2,3-Dihydroxy-3-methylbutanoate + NADP+ <=> 3-Hydroxy-3-methyl-2-oxobutanoic acid + NADPH + H+ (R04440, EC 1.1.1.86). Catalysed by ketol-acid reductoisomerase: ilvC.
* Alternative to steps 2-3: (S)-2-Acetolactate => (R)-2,3-Dihydroxy-3-methylbutanoate. (R)-2,3-Dihydroxy-3-methylbutanoate + NADP+ <=> (S)-2-Acetolactate + NADPH + H+ (R04439, EC 1.1.1.86). Catalysed by ketol-acid reductoisomerase: ilvC.
4. (R)-2,3-Dihydroxy-3-methylbutanoate => 3-Methyl-2-oxobutanoic acid. (R)-2,3-Dihydroxy-3-methylbutanoate <=> 3-Methyl-2-oxobutanoic acid + H2O (R04441, EC 4.2.1.9). Catalysed by dihydroxy-acid dehydratase: ilvD (INP83_08305).
5. 3-Methyl-2-oxobutanoic acid <=> L-Valine. L-Valine + 2-Oxoglutarate <=> 3-Methyl-2-oxobutanoic acid + L-Glutamate (R01214, EC 2.6.1.42). Catalysed by branched-chain amino acid aminotransferase: INP83_01010.
6. New starting compound: 2-Oxobutanoate => (S)-2-Aceto-2-hydroxybutanoate. Pyruvate + 2-Oxobutanoate <=> (S)-2-Aceto-2-hydroxybutanoate + CO2 (R08648, EC 2.2.1.6). Catalysed by acetolactate synthase I/III small subunit: ilvN.
7. (S)-2-Aceto-2-hydroxybutanoate <=> (R)-3-Hydroxy-3-methyl-2-oxopentanoate (R05069, EC 1.1.1.86). Catalysed by ketol-acid reductoisomerase: ilvC.
8. (R)-3-Hydroxy-3-methyl-2-oxopentanoate => (R)-2,3-Dihydroxy-3-methylpentanoate. (R)-2,3-Dihydroxy-3-methylpentanoate + NADP+ <=> (R)-3-Hydroxy-3-methyl-2-oxopentanoate + NADPH + H+ (R05068, EC 1.1.1.86). Catalysed by ketol-acid reductoisomerase: ilvC.
9. (R)-2,3-Dihydroxy-3-methylpentanoate => (S)-3-Methyl-2-oxopentanoic acid. (R)-2,3-Dihydroxy-3-methylpentanoate <=> (S)-3-Methyl-2-oxopentanoic acid + H2O (R05070, EC 4.2.1.9). Catalysed by dihydroxy-acid dehydratase: ilvD.
10. (S)-3-Methyl-2-oxopentanoic acid <=> L-Isoleucine. L-Isoleucine + 2-Oxoglutarate <=> (S)-3-Methyl-2-oxopentanoic acid + L-Glutamate (R02199, EC 2.6.1.42). Catalysed by branched-chain amino acid aminotransferase: INP83_01010.

Citrate cycle, first carbon oxidation, oxaloacetate => 2-oxoglutarate (module M00010, complete in this genome):
1. Oxaloacetate + Acetyl-CoA => Citrate. Reaction R00351.
2. Citrate => Isocitrate. Reaction R01325 then R01900 or R01324.
3. Isocitrate => 2-Oxoglutarate. Isocitrate + NADP+ <=> Oxalosuccinate + NADPH + H+ (R01899, EC 1.1.1.42). Catalysed by isocitrate dehydrogenase: INP83_08990. Then: Oxalosuccinate <=> 2-Oxoglutarate + CO2 (R00268, EC 1.1.1.42). Catalysed by isocitrate dehydrogenase: INP83_08990. Alternatively: Isocitrate + NADP+ <=> 2-Oxoglutarate + CO2 + NADPH + H+ (R00267, EC 1.1.1.42). Catalysed by isocitrate dehydrogenase: INP83_08990.

Leucine biosynthesis, 2-oxoisovalerate => 2-oxoisocaproate (module M00432, complete in this genome):
1. 3-Methyl-2-oxobutanoic acid + Acetyl-CoA => alpha-Isopropylmalate. Reaction R01213.
2. alpha-Isopropylmalate => (2R,3S)-3-Isopropylmalate. alpha-Isopropylmalate <=> 2-Isopropylmaleate + H2O (R03968, EC 4.2.1.33). Catalysed by 3-isopropylmalate/(R)-2-methylmalate dehydratase large subunit: leuC (INP83_08285); 3-isopropylmalate/(R)-2-methylmalate dehydratase small subunit: leuD (INP83_08275). Then: (2R,3S)-3-Isopropylmalate <=> 2-Isopropylmaleate + H2O (R04001, EC 4.2.1.33). Catalysed by 3-isopropylmalate/(R)-2-methylmalate dehydratase large subunit: leuC; 3-isopropylmalate/(R)-2-methylmalate dehydratase small subunit: leuD.
3. (2R,3S)-3-Isopropylmalate => 4-Methyl-2-oxopentanoate. (2R,3S)-3-Isopropylmalate + NAD+ <=> (2S)-2-Isopropyl-3-oxosuccinate + NADH + H+ (R04426, EC 1.1.1.85). Catalysed by 3-isopropylmalate dehydrogenase: leuB (INP83_08265). Then: 4-Methyl-2-oxopentanoate + CO2 <=> (2S)-2-Isopropyl-3-oxosuccinate (R01652). Non-enzymatic.

Isoleucine biosynthesis, pyruvate => 2-oxobutanoate (module M00535, partly present):
1. Pyruvate => (R)-2-Methylmalate. Reaction R07399.
2. (R)-2-Methylmalate => 2-Methylmaleate. (R)-2-Methylmalate <=> 2-Methylmaleate + H2O (R03896, EC 4.2.1.35). Catalysed by 3-isopropylmalate/(R)-2-methylmalate dehydratase large subunit: leuC; 3-isopropylmalate/(R)-2-methylmalate dehydratase small subunit: leuD.
3. 2-Methylmaleate => D-erythro-3-Methylmalate. 2-Methylmaleate + H2O <=> D-erythro-3-Methylmalate (R03898, EC 4.2.1.35). Catalysed by 3-isopropylmalate/(R)-2-methylmalate dehydratase large subunit: leuC; 3-isopropylmalate/(R)-2-methylmalate dehydratase small subunit: leuD.
4. D-erythro-3-Methylmalate => 2-Oxobutanoate. 2-Oxobutanoate + CO2 + NADH + H+ <=> D-erythro-3-Methylmalate + NAD+ (R00994, EC 1.1.1.85). Catalysed by 3-isopropylmalate dehydrogenase: leuB.

Further reactions:
* N-Acetyl-L-glutamate => N-Acetyl-L-glutamate 5-phosphate. ATP + N-Acetyl-L-glutamate <=> ADP + N-Acetyl-L-glutamate 5-phosphate (R02649, EC 2.7.2.8). Catalysed by acetylglutamate kinase: argB (INP83_16320).
* L-Aspartate => 4-Phospho-L-aspartate. ATP + L-Aspartate <=> ADP + 4-Phospho-L-aspartate (R00480, EC 2.7.2.4). Catalysed by aspartate kinase: INP83_16440.
* Links 2-Oxoglutarate + L-Phenylalanine and L-Glutamate + Phenylpyruvate. L-Phenylalanine + 2-Oxoglutarate <=> Phenylpyruvate + L-Glutamate (R00694, EC 2.6.1.1). Catalysed by aspartate aminotransferase: INP83_05630.
* Links 2-Oxoglutarate + L-Tyrosine and L-Glutamate + 3-(4-Hydroxyphenyl)pyruvate. L-Tyrosine + 2-Oxoglutarate <=> 3-(4-Hydroxyphenyl)pyruvate + L-Glutamate (R00734, EC 2.6.1.1). Catalysed by aspartate aminotransferase: INP83_05630.
* 2-Oxoglutarate => Succinyl-CoA. 2-Oxoglutarate + CoA + NAD+ <=> Succinyl-CoA + CO2 + NADH + H+ (R08549, EC 1.2.1.105). Catalysed by dihydrolipoyl dehydrogenase: lpdA (INP83_08225), lpdA (INP83_17035).
* 2-Oxoadipate => Glutaryl-CoA. 2-Oxoadipate + CoA + NAD+ <=> Glutaryl-CoA + CO2 + NADH + H+ (R01933, EC 1.2.1.-). Catalysed by dihydrolipoyl dehydrogenase: lpdA.
* Pyruvate => Acetyl-CoA. Pyruvate + CoA + NAD+ <=> Acetyl-CoA + CO2 + NADH + H+ (R00209, EC 1.2.1.104). Catalysed by pyruvate dehydrogenase E1 component subunit alpha: pdhA (INP83_01265); dihydrolipoyl dehydrogenase: lpdA.
* 3-Methyl-2-oxobutanoic acid => 2-Methylpropanoyl-CoA. 3-Methyl-2-oxobutanoic acid + CoA + NAD+ <=> 2-Methylpropanoyl-CoA + CO2 + NADH + H+ (R01210, EC 1.2.1.25). Catalysed by dihydrolipoyl dehydrogenase: lpdA.
* 2-Oxobutanoate <=> (S)-2-Aminobutanoate. (S)-2-Aminobutanoate + 2-Oxoglutarate <=> 2-Oxobutanoate + L-Glutamate (R10991, EC 2.6.1.42). Catalysed by branched-chain amino acid aminotransferase: INP83_01010.
* (S)-3-Methyl-2-oxopentanoic acid => (S)-2-Methylbutanoyl-CoA. (S)-3-Methyl-2-oxopentanoic acid + CoA + NAD+ <=> (S)-2-Methylbutanoyl-CoA + CO2 + NADH + H+ (R03171, EC 1.2.1.25). Catalysed by dihydrolipoyl dehydrogenase: lpdA.
* Oxaloacetate <=> L-Aspartate. L-Aspartate + 2-Oxoglutarate <=> Oxaloacetate + L-Glutamate (R00355, EC 2.6.1.1). Catalysed by aspartate aminotransferase: INP83_05630.
* alpha-Isopropylmalate => (2R,3S)-3-Isopropylmalate. (2R,3S)-3-Isopropylmalate <=> alpha-Isopropylmalate (R10170, EC 4.2.1.33). Catalysed by 3-isopropylmalate/(R)-2-methylmalate dehydratase large subunit: leuC; 3-isopropylmalate/(R)-2-methylmalate dehydratase small subunit: leuD.
* (2R,3S)-3-Isopropylmalate => 4-Methyl-2-oxopentanoate. (2R,3S)-3-Isopropylmalate + NAD+ <=> 4-Methyl-2-oxopentanoate + CO2 + NADH + H+ (R10052, EC 1.1.1.85). Catalysed by 3-isopropylmalate dehydrogenase: leuB.
* 4-Methyl-2-oxopentanoate <=> L-Leucine. L-Leucine + 2-Oxoglutarate <=> 4-Methyl-2-oxopentanoate + L-Glutamate (R01090, EC 2.6.1.42). Catalysed by branched-chain amino acid aminotransferase: INP83_01010.
* 4-Methyl-2-oxopentanoate => 3-Methylbutanoyl-CoA. 4-Methyl-2-oxopentanoate + CoA + NAD+ <=> 3-Methylbutanoyl-CoA + CO2 + NADH + H+ (R01651, EC 1.2.1.25). Catalysed by dihydrolipoyl dehydrogenase: lpdA.
* 2-(2'-Methylthio)ethylmalic acid <=> 3-(2'-Methylthio)ethylmalic acid (R08620, EC 4.2.1.170). Catalysed by 3-isopropylmalate/(R)-2-methylmalate dehydratase large subunit: leuC.
* Links 2-Oxo-5-methylthiopentanoic acid and Homomethionine. 2-Oxo-5-methylthiopentanoic acid + L-Amino acid <=> Homomethionine + 2-Oxo acid (R08622, EC 2.6.1.-). Catalysed by branched-chain amino acid aminotransferase: INP83_01010.
* 2-(3'-Methylthio)propylmalic acid <=> 3-(3'-Methylthio)propylmalic acid (R08624, EC 4.2.1.170). Catalysed by 3-isopropylmalate/(R)-2-methylmalate dehydratase large subunit: leuC.
* Links 2-Oxo-6-methylthiohexanoic acid and Dihomomethionine. 2-Oxo-6-methylthiohexanoic acid + L-Amino acid <=> Dihomomethionine + 2-Oxo acid (R08626, EC 2.6.1.-). Catalysed by branched-chain amino acid aminotransferase: INP83_01010.
* 2-(4'-Methylthio)butylmalic acid <=> 3-(4'-Methylthio)butylmalic acid (R08628, EC 4.2.1.170). Catalysed by 3-isopropylmalate/(R)-2-methylmalate dehydratase large subunit: leuC.
* 2-(5'-Methylthio)pentylmalic acid <=> 3-(5'-Methylthio)pentylmalic acid (R08634, EC 4.2.1.170). Catalysed by 3-isopropylmalate/(R)-2-methylmalate dehydratase large subunit: leuC.
* 2-(6'-Methylthio)hexylmalic acid <=> 3-(6'-Methylthio)hexylmalic acid (R08641, EC 4.2.1.170). Catalysed by 3-isopropylmalate/(R)-2-methylmalate dehydratase large subunit: leuC.
* 2-(7'-Methylthio)heptylmalic acid <=> 3-(7'-Methylthio)heptylmalic acid (R08645, EC 4.2.1.170). Catalysed by 3-isopropylmalate/(R)-2-methylmalate dehydratase large subunit: leuC.

Modules complete in this genome:
* Valine/isoleucine biosynthesis, pyruvate => valine / 2-oxobutanoate => isoleucine (M00019)
* Citrate cycle, first carbon oxidation, oxaloacetate => 2-oxoglutarate (M00010)
* Citrate cycle, second carbon oxidation, 2-oxoglutarate => oxaloacetate (M00011)
* Leucine biosynthesis, 2-oxoisovalerate => 2-oxoisocaproate (M00432)
